Path2Models BMID000000140245: Nitrogen metabolism
Organism: Mycobacterium rhodesiae (strain NBB3)
22 reactions and 57 genes.
The model assigns no subsystems; reactions are grouped by the KEGG pathway of their KEGG reaction, so a group may be only a fragment of its pathway. Arrows are two-way because the pipeline did not curate directions.

1. L-Glutamate:ammonia ligase (ADP-forming), EC 6.3.1.2
   H(+) + L-glutamine zwitterion + ADP + phosphate <=> NH4(+) + ATP + L-glutamate  (intracellular)
   Genes: MycrhN_2083 or MycrhN_4144 or MycrhN_4300 or MycrhN_4480 or MycrhN_4485 or MycrhN_4889 or MycrhN_5700 or MetaCyc_GI37_2080_MONOMER or MetaCyc_GI37_4137_MONOMER or MetaCyc_GI37_4293_MONOMER or MetaCyc_GI37_4473_MONOMER or MetaCyc_GI37_4474_MONOMER or MetaCyc_GI37_4478_MONOMER or MetaCyc_GI37_4882_MONOMER or MetaCyc_GI37_5693_MONOMER
   KEGG R00253

2. L-Glutamate:NADP+ oxidoreductase (transaminating), EC 1.4.1.13
   H(+) + 2-oxoglutarate + L-glutamine zwitterion + NADPH <=> NADP(+) + 2 L-glutamate  (intracellular)
   Genes: MycrhN_2493 or MycrhN_2494 or MycrhN_4577 or MycrhN_4578 or MycrhN_4111 or MycrhN_0834 or MycrhN_4510 or MycrhN_5702 or MetaCyc_GI37_2077_MONOMER or MetaCyc_GI37_2078_MONOMER or MetaCyc_GI37_2489_MONOMER or MetaCyc_GI37_2490_MONOMER or MetaCyc_GI37_4570_MONOMER or MetaCyc_GI37_4571_MONOMER
   KEGG R00114

3. L-glutamate:NAD+ oxidoreductase (transaminating), EC 1.4.1.14
   H(+) + NADH(2-) + 2-oxoglutarate + L-glutamine zwitterion <=> NAD(+) + 2 L-glutamate  (intracellular)
   Genes: MycrhN_2493 or MycrhN_2494 or MycrhN_4577 or MycrhN_4578 or MycrhN_4111 or MycrhN_0834 or MycrhN_4510 or MycrhN_5702 or MetaCyc_GI37_2077_MONOMER or MetaCyc_GI37_2078_MONOMER or MetaCyc_GI37_2489_MONOMER or MetaCyc_GI37_4570_MONOMER
   KEGG R00093

4. L-glutamate:NAD+ oxidoreductase (deaminating), EC 1.4.1.2, 1.4.1.3, 1.4.1.4
   H2O + NAD(+) + L-glutamate <=> H(+) + NADH(2-) + NH4(+) + 2-oxoglutarate  (intracellular)
   Genes: MycrhN_4111 or MycrhN_2493 or MycrhN_2494 or MycrhN_4577 or MycrhN_4578 or MetaCyc_GI37_4104_MONOMER
   KEGG R00243

5. L-Glutamate:NADP+ oxidoreductase (deaminating), EC 1.4.1.13, 1.4.1.2, 1.4.1.3, 1.4.1.4
   H2O + NADP(+) + L-glutamate <=> H(+) + NH4(+) + 2-oxoglutarate + NADPH  (intracellular)
   Genes: MycrhN_2493 or MycrhN_2494 or MycrhN_4111 or MycrhN_4577 or MycrhN_4578 or MetaCyc_GI37_2077_MONOMER or MetaCyc_GI37_2078_MONOMER or MetaCyc_GI37_2489_MONOMER or MetaCyc_GI37_2490_MONOMER or MetaCyc_GI37_4570_MONOMER or MetaCyc_GI37_4571_MONOMER
   KEGG R00248

6. L-glutamate:ferredoxin oxidoreductase (transaminating), EC 1.4.7.1
   2 H(+) + 2 reduced ferredoxin + 2-oxoglutarate + L-glutamine zwitterion <=> 2 oxidized ferredoxin + 2 L-glutamate  (intracellular)
   Genes: MetaCyc_GI37_2077_MONOMER or MetaCyc_GI37_2078_MONOMER or MetaCyc_GI37_2489_MONOMER or MetaCyc_GI37_4570_MONOMER
   KEGG R00021

7. nitrite:ferredoxin oxidoreductase, EC 1.7.7.2
   nitrite + 2 oxidized ferredoxin + H2O <=> 2 reduced ferredoxin + nitrate  (intracellular)
   Genes: MycrhN_6023 or MycrhN_6024 or MycrhN_6025 or MycrhN_6026 or MetaCyc_GI37_6018_MONOMER
   KEGG R00791

8. Ammonia:ferredoxin oxidoreductase, EC 1.7.7.1
   7 H(+) + nitrite + 6 reduced ferredoxin <=> NH4(+) + 6 oxidized ferredoxin + 2 H2O  (intracellular)
   Genes: MycrhN_1463 or MycrhN_1464
   KEGG R00790

9. NIRBD-RXN.c, EC 1.6.6.-, 1.7.1.4
   5 H(+) + 3 NADH(2-) + nitrite <=> NH4(+) + 2 H2O + 3 NAD(+)  (intracellular)
   Genes: MycrhN_1463 or MycrhN_1464
   KEGG R00787

10. nitrite:NAD+ oxidoreductase, EC 1.17.3.2, 1.7.1.1, 1.7.1.2
   H(+) + NADH(2-) + nitrate <=> nitrite + H2O + NAD(+)  (intracellular)
   Genes: MycrhN_6023 or MycrhN_6024 or MycrhN_6025 or MycrhN_6026
   KEGG R00794

11. nitrous-oxide:NAD+ oxidoreductase, EC 1.7.1.14, 1.7.2.5, 1.7.99.7
   H2O + dinitrogen oxide + NAD(+) <=> H(+) + NADH(2-) + 2 nitric oxide  (intracellular)
   Genes: MycrhN_0866
   KEGG R02492

12. nitrous-oxide:ferricytochrome-c oxidoreductase, EC 1.7.2.5
   H2O + 2 ferricytochrome c + dinitrogen oxide <=> 2 H(+) + 2 nitric oxide + 2 ferrocytochrome c  (intracellular)
   Genes: MycrhN_0866
   KEGG R00294

13. ammonia:ferricytochrome-c oxidoreductase, EC 1.7.2.2
   6 H(+) + nitrite + 6 ferrocytochrome c <=> NH4(+) + 2 H2O + 6 ferricytochrome c  (intracellular)
   Genes: MycrhN_1463 or MycrhN_1464
   KEGG R05712

14. Nitrite reductase (NAD(P)H), EC 1.7.1.4
   5 H(+) + nitrite + 3 NADPH <=> NH4(+) + 2 H2O + 3 NADP(+)  (intracellular)
   Genes: MycrhN_1463 or MycrhN_1464 or MetaCyc_GI37_184_MONOMER or MetaCyc_GI37_713_MONOMER or MetaCyc_GI37_796_MONOMER or MetaCyc_GI37_3125_MONOMER or MetaCyc_GI37_4850_MONOMER or MetaCyc_GI37_5179_MONOMER
   KEGG R00789

15. nitrite:NADP+ oxidoreductase, EC 1.7.1.1, 1.7.1.2, 1.7.1.3
   H(+) + nitrate + NADPH <=> nitrite + H2O + NADP(+)  (intracellular)
   Genes: MycrhN_6023 or MycrhN_6024 or MycrhN_6025 or MycrhN_6026 or MetaCyc_GI37_6018_MONOMER
   KEGG R00796

16. nitrous-oxide:NADP+ oxidoreductase, EC 1.7.1.14, 1.7.2.5
   H2O + NADP(+) + dinitrogen oxide <=> H(+) + 2 nitric oxide + NADPH  (intracellular)
   Genes: MycrhN_0866 or MetaCyc_GI37_865_MONOMER
   KEGG R09446

17. R09808, EC 1.7.1.14
   dinitrogen oxide + dinitrogen <=> hydrogen azide + nitric oxide  (intracellular)
   Genes: MycrhN_0866
   KEGG R09808

18. R09809, EC 1.7.1.14
   H2O + dinitrogen oxide <=> NH4(+) + nitric oxide  (intracellular)
   Genes: MycrhN_0866
   KEGG R09809

19. Carbon-dioxide:ammonia ligase (ADP-forming,carbamate-phosphorylating), EC 6.3.4.16
   3 H(+) + carbamoyl phosphate(2-) + 2 ADP + phosphate <=> CO(2) + NH4(+) + H2O + 2 ATP  (intracellular)
   Genes: MetaCyc_GI37_5368_MONOMER or MetaCyc_GI37_5369_MONOMER
   KEGG R00149

20. carbonate hydro-lyase (carbon-dioxide-forming), EC 1.6.5.4, 4.2.1.1
   H(+) + bicarbonate <=> CO(2) + H2O  (intracellular)
   Genes: MycrhN_1479 or MycrhN_2217 or MycrhN_3776 or MetaCyc_GI37_2213_MONOMER or MetaCyc_GI37_3769_MONOMER
   KEGG R00132, R10092

21. nitrite:acceptor oxidoreductase, EC 1.7.99.4
   nitrite + H2O + an oxidized electron acceptor <=> nitrate + AH2  (intracellular)
   Genes: MycrhN_6023 or MycrhN_6024 or MycrhN_6025 or MycrhN_6026 or MetaCyc_GI37_6016_MONOMER or MetaCyc_GI37_6018_MONOMER or MetaCyc_GI37_6019_MONOMER
   KEGG R00798

22. ethylnitronate:oxygen 2-oxidoreductase (nitrite-forming), EC 1.13.12.16
   H(+) + nitrite + H2O + flavin mononucleotide + acetaldehyde <=> FMNH2 + nitroethane + dioxygen  (intracellular)
   Genes: MycrhN_0466 or MycrhN_3606 or MycrhN_3786
   KEGG R00025